bin_024 (David-Lee86/min-com-choc): coenzyme A biosynthesis I (prokaryotic)
Organism: an organism or community that the file does not name
4 reactions and 2 genes.

reaction | equation | compartment | EC | gene rule | PMID
phosphopantothenate-cysteine ligase | (R)-4'-phosphopantothenate + L-cysteine + CTP => (R)-4'-phosphopantothenoyl-L-cysteine + diphosphate + CMP + H+ | cytosol | - | - | -
N-[(R)-4'-Phosphopantothenoyl]-L-cysteine carboxy-lyase | H+ + (R)-4'-phosphopantothenoyl-L-cysteine => 4'-phosphopantetheine + CO2 | cytosol | - | - | -
ATP:pantetheine-4'-phosphate adenylyltransferase | H+ + 4'-phosphopantetheine + ATP => 3'-dephospho-CoA + diphosphate | cytosol | - | bin_024_contig86_9289_9630_+ | -
ATP:dephospho-CoA 3'-phosphotransferase | 3'-dephospho-CoA + ATP => CoA + ADP + H+ | cytosol | - | bin_024_contig71_27801_28406_- | -

Genes: bin_024_contig71_27801_28406_-, bin_024_contig86_9289_9630_+